One subsystem of HOT1A3_Union_nogap_model_SEED_model (wosnat/HOT1A3-model), a genome-scale metabolic model of an organism or community that the file does not name: 14 reactions and 17 genes.
The model file names no subsystems; reactions are grouped by the subsystem or pathway that their identifiers have in BiGG, VMH, KEGG or MetaCyc, so a group may be only a fragment of its pathway.

1. rxn04722, EC 4.2.1.-
   H2O + 2-Hydroxy-3-methylbenzalpyruvate <-> Pyruvate + 3-Methylsalicylaldehyde  (cytosol_0)
   Genes: ACZ81_RS00075

2. rxn04743, EC 4.2.1.-
   H2O + 2-Hydroxy-4-hydroxymethylbenzalpyruvate <-> Pyruvate + 4-Hydroxymethylsalicylaldehyde  (cytosol_0)
   Genes: ACZ81_RS00075

3. 3E 4 2 hydroxyphenyl 2 oxobut 3 enoate hydro lyase, EC 4.1.2.45, 4.2.1.-
   Pyruvate + Salicylaldehyde <-> H2O + trans-O-Hydroxybenzylidenepyruvate  (cytosol_0)
   Genes: ACZ81_RS00075

4. 2 hydroxy 2H chromene 2 carboxylate 3E 4 2 hydroxyphenyl 2 oxobut 3 enoate isomerase, EC 5.3.99.-, 5.99.1.4
   trans-O-Hydroxybenzylidenepyruvate <-> 2-Hydroxychromene-2-carboxylate  (cytosol_0)
   Genes: ACZ81_RS06385

5. rxn04732, EC 4.2.1.-
   H2O + 2-Hydroxy-3-carboxybenzalpyruvate <-> Pyruvate + 3-Formylsalicylic acid  (cytosol_0)
   Genes: ACZ81_RS00075

6. rxn04744, EC 1.2.1.-
   H2O + NAD + 4-Hydroxymethylsalicylaldehyde <-> NADH + 2 H+ + 4-Hydroxymethylsalicylate  (cytosol_0)
   Genes: ACZ81_RS06525 or ACZ81_RS12305

7. rxn04723, EC 1.2.1.-
   H2O + NAD + 3-Methylsalicylaldehyde <-> NADH + 2 H+ + 3-Methylsalicylate  (cytosol_0)
   Genes: ACZ81_RS12305 or ACZ81_RS06525

8. 2 naphthylmethanol NAD plus oxidoreductase, EC 1.1.1.1
   NAD + (2-Naphthyl)methanol <-> NADH + H+ + 2-Naphthaldehyde  (cytosol_0)
   Genes: ACZ81_RS02770 or ACZ81_RS07000 or ACZ81_RS11285 or ACZ81_RS08955 or ACZ81_RS01595 or ACZ81_RS15075 or ACZ81_RS15785

9. rxn04737, EC 1.2.1.-
   H2O + NAD + 2-Naphthaldehyde <-> NADH + 2 H+ + 2-Naphthoic acid  (cytosol_0)
   Genes: ACZ81_RS12305 or ACZ81_RS06525

10. rxn04715, EC 4.2.1.-
   H2O + Naphthyl-2-methylene-succinyl-CoA <-> Naphthyl-2-hydroxymethyl-succinyl CoA  (cytosol_0)
   Genes: ACZ81_RS00075

11. rxn04717, EC 2.3.1.-
   CoA + Naphthyl-2-oxomethyl-succinyl-CoA <-> Succinyl-CoA + 2-Naphthoyl-CoA  (cytosol_0)
   Genes: ACZ81_RS10455 or ACZ81_RS05590 or ACZ81_RS05380 or ACZ81_RS13790 or ACZ81_RS04785 or ACZ81_RS13925

12. salicylaldehyde:NAD+ oxidoreductase, EC 1.2.1.-, 1.2.1.65
   H2O + NAD + Salicylaldehyde <-> NADH + 2 H+ + SALC  (cytosol_0)
   Genes: ACZ81_RS12305 or ACZ81_RS06525

13. 1 hydroxymethylnaphthalene NAD plus oxidoreductase, EC 1.1.1.1
   NAD + 1-Naphthalenemethanol <-> NADH + H+ + 1-Naphthaldehyde  (cytosol_0)
   Genes: ACZ81_RS15075 or ACZ81_RS08955 or ACZ81_RS01595 or ACZ81_RS11285 or ACZ81_RS15785 or ACZ81_RS02770 or ACZ81_RS07000

14. rxn04727, EC 1.2.1.-
   H2O + NAD + 1-Naphthaldehyde <-> NADH + 2 H+ + 1-Naphthoic acid  (cytosol_0)
   Genes: ACZ81_RS12305 or ACZ81_RS06525

Subsystem: Naphthalene degradation